Porphyrin and chlorophyll metabolism in Lactobacillus iners
Subsystem of Lactobacillus iners LactinV 11V1-d (Tjmoutinho/Lactobacillus), a genome-scale metabolic model of Lactobacillus iners. It holds 18 reactions and 4 genes.
The model file names no subsystems; reactions are grouped by the subsystem or pathway that their identifiers have in BiGG, VMH, KEGG or MetaCyc, so a group may be only a fragment of its pathway.

reaction | equation | compartment | EC | gene rule | PMID
precorrin-8X methylmutase | 2 H+ + Cobalt-precorrin 8 <-> Cobyrinate | cytosol | 5.4.1.2, 5.4.99.60 | 879300_._3_._peg_._811 | -
cobyrinate:L-glutamine amido-ligase (ADP-forming) | 2 H2O + 2 ATP + 2 L-Glutamine + Cobyrinate <-> 2 ADP + 2 Phosphate + 2 L-Glutamate + 2 H+ + Cob(II)yrinate diamide | cytosol | 6.3.5.11 | 879300_._3_._peg_._630 | -
L-Glutamate:tRNA(Glu) ligase (AMP-forming) | ATP + L-Glutamate + tRNA-Glu -> PPi + AMP + H+ + L-Glutamyl-tRNA-Glu | cytosol | 6.1.1.17, 6.1.1.24 | 879300_._3_._peg_._722 | -
Precorrin 8X 11,12-methylmutase | 3 H+ + Precorrin 8 <-> Hydrogenobyrinate | cytosol | 5.4.1.2, 5.4.99.61 | 879300_._3_._peg_._811 | -
Protoporphyrinogen-IX:oxygen oxidoreductase | 6 H2O + 2 Protoporphyrin -> 3 O2 + 2 ProtoporphyrinogenIX | cytosol | 1.3.3.4 | - | -
Coproporphyrinogen:oxygen oxidoreductase(decarboxylating) | 2 H2O + 2 CO2 + ProtoporphyrinogenIX -> O2 + 2 H+ + CoproporphyrinogenIII | cytosol | 1.3.3.3 | - | -
Uroporphyrinogen-III carboxy-lyase | 4 CO2 + CoproporphyrinogenIII -> 4 H+ + UroporphyrinogenIII | cytosol | 4.1.1.37 | - | -
S-Adenosyl-L-methionine:uroporphyrin-III C-methyltransferase | 2 S-Adenosyl-L-methionine + UroporphyrinogenIII -> 2 S-Adenosyl-homocysteine + H+ + Precorrin 2 | cytosol | 2.1.1.107 | - | -
S-Adenosyl-L-methionine:uroporphyrin-III C-methyltransferase | NAD + Precorrin 2 -> NADH + 2 H+ + Sirohydrochlorin | cytosol | 1.3.1.76 | - | -
S-Adenosyl-L-methionine:uroporphyrin-III C-methyltransferase | Sirohydrochlorin + Fe2+ -> 2 H+ + Siroheme | cytosol | 4.99.1.4 | - | -
ATP:cobinamide Cobeta-adenosyltransferase | ATP + H+ + Cobinamide -> Triphosphate + Adenosyl cobinamide | cytosol | 2.5.1.17 | - | -
rxn04413 | GTP + Adenosyl cobinamide -> GDP + H+ + Adenosyl cobinamide phosphate | cytosol | 2.7.1.156 | - | -
Adenosyl cobinamide phosphate guanyltransferase | GTP + Adenosyl cobinamide phosphate -> PPi + H+ + Adenosylcobinamide-GDP | cytosol | 2.7.7.62 | - | -
Adenosylcobalamin 5'-phosphate synthase | alpha-Ribazole + Adenosylcobinamide-GDP -> H+ + GMP + Calomide | cytosol | 2.7.8.26 | - | -
Nicotinate-nucleotide:dimethylbenzimidazole phospho-D-ribosyltransferase | Nicotinate ribonucleotide + Dimethylbenzimidazole -> H+ + Niacin + alpha-Ribazole 5'-phosphate | cytosol | 2.4.2.21 | - | -
alpha-ribazole 5-phosphate phosphatase | H2O + alpha-Ribazole 5'-phosphate -> Phosphate + alpha-Ribazole | cytosol | 3.1.3.73 | - | -
Fe(II):oxygen oxidoreductase | 2 H2O + 4 fe3 -> O2 + 4 H+ + 4 Fe2+ | cytosol | 1.16.3.1 | - | -
protoheme ferro-lyase (protoporphyrin-forming) | Protoporphyrin + Fe2+ <-> Heme + 2 H+ | cytosol | 4.99.1.1 | 879300_._3_._peg_._978 | -